# Cardiolipin Biosynthesis CL(12:0/14:0/15:0/25:1(9Z)) (PW006171)

Organism: Saccharomyces cerevisiae S288C
Source: YMDB

## Reactions of these enzymes among the pathway's metabolites
1. PA(12:0/14:0) + Hydrogen Ion + Cytidine triphosphate => Pyrophosphate + CDP-DG(12:0/14:0); enzyme: Phosphatidate cytidylyltransferase (CDS1), Phosphatidate cytidylyltransferase, mitochondrial (TAM41)
2. CDP-DG(12:0/14:0) + Glycerol 3-phosphate => PGP(16:0/16:0) + Hydrogen Ion + Cytidine monophosphate; enzyme: CDP-diacylglycerol--glycerol-3-phosphate 3-phosphatidyltransferase (PGS1)
3. PGP(16:0/16:0) + water => phosphate + PG(16:0/16:0); enzyme: Phosphatidylglycerophosphatase GEP4, mitochondrial (GEP4)
4. PG(16:0/16:0) + CDP-DG(15:0/25:1(9Z)) => Cytidine monophosphate + Hydrogen Ion + CL(12:0/14:0/15:0/25:1(9Z)); enzyme: Cardiolipin synthase (CRD1)
5. CL(12:0/14:0/15:0/25:1(9Z)) => 1-MLCL(0:0/16:0/16:0/16:0); enzyme: Cld1p (N1P9W4)
6. 2-MLCL(16:0/16:0/16:0/0:0) => CL(12:0/14:0/15:0/25:1(9Z)); enzyme: Taz1p (N1NWI7)

## Proteins
Probable 1-acyl-sn-glycerol-3-phosphate acyltransferase (SLC1, YDL052C, P33333); Glycerol-3-phosphate O-acyltransferase 1 (GPT1, YBL011W, P32784); Glycerol-3-phosphate O-acyltransferase 2 (GPT2, YKR067W, P36148); Lysophospholipid acyltransferase (ALE1, YOR175C, Q08548); CDP-diacylglycerol--glycerol-3-phosphate 3-phosphatidyltransferase (PGS1, YCL004W, P25578); Phosphatidate cytidylyltransferase (CDS1, YBR029C, P38221); Cardiolipin synthase (CRD1, YDL142C, Q07560); Lipase 5 (TGL5, YOR081C, Q12043); Lipase 4 (TGL4, YKR089C, P36165); Phosphatidylglycerophosphatase GEP4, mitochondrial (GEP4, YHR100C, P38812); Taz1p (N1NWI7); Cld1p (N1P9W4); Mitochondrial distribution and morphology protein 35 (MDM35, YKL053C-A, O60200); Mitochondrial distribution and morphology protein 10 (MDM10, YAL010C, P18409); Maintenance of mitochondrial morphology protein 1 (MMM1, YLL006W, P41800); Mitochondrial distribution and morphology protein 34 (MDM34, YGL219C, P53083); Phosphatidate cytidylyltransferase, mitochondrial (TAM41, YGR046W, P53230); Protein UPS1, mitochondrial (UPS1, YLR193C, Q05776); Lysophosphatidic acid:oleoyl-CoA acyltransferase 1 (LOA1, YPR139C, Q06508); Mitochondrial distribution and morphology protein 12 (MDM12, YOL009C, Q92328)

## Metabolites
Coenzyme A; Glycerol 3-phosphate; Pyrophosphate; LPA(16:0/0:0); Cytidine triphosphate; Palmityl-CoA; Dihydroxyacetone phosphate; Cytidine monophosphate; NADPH; NADP; hexadec-2-enoyl-CoA; palmitoyl-CoA; hydron; water; phosphate; PA(16:0/16:1(9Z)); CL(12:0/14:0/15:0/25:1(9Z)); 1-MLCL(0:0/16:0/16:0/16:0); 2-MLCL(16:0/16:0/16:0/0:0); CDP-DG(12:0/14:0); CDP-DG(15:0/25:1(9Z)); PA(12:0/14:0); PGP(16:0/16:0); PG(16:0/16:0); Glycerone phosphate